Shigella flexneri 5 str. 8401_GCF_000013585.1.seed (wupeng1998/PEAR): Alanine, aspartate and glutamate metabolism
Organism: Shigella flexneri 5 str. 8401
17 reactions and 23 genes.
The model file names no subsystems; reactions are grouped by the subsystem or pathway that their identifiers have in BiGG, VMH, KEGG or MetaCyc, so a group may be only a fragment of its pathway.

1. Carbon-dioxide:ammonia ligase (ADP-forming,carbamate-phosphorylating), EC 6.3.4.16, 6.3.4.16-
   H2O + 2 ATP + CO2 + NH3 -> 2 ADP + Phosphate + 3 H+ + Carbamoylphosphate  (cytosol)
   Genes: WP_000210878.1

2. L-aspartate:L-glutamine amido-ligase (AMP-forming), EC 6.3.5.4
   H2O + ATP + L-Aspartate + L-Glutamine -> PPi + AMP + L-Glutamate + 2 H+ + L-Asparagine  (cytosol)
   Genes: WP_000337088.1

3. L-Alanine:2-oxoglutarate aminotransferase, EC 2.6.1.2
   2-Oxoglutarate + L-Alanine <-> Pyruvate + L-Glutamate  (cytosol)
   Genes: WP_000785946.1 or WP_000074527.1

4. L-glutamine:D-fructose-6-phosphate isomerase (deaminating), EC 2.6.1.16
   L-Glutamine + D-fructose-6-phosphate <-> L-Glutamate + D-Glucosamine phosphate  (cytosol)
   Genes: WP_000334086.1

5. 4-Aminobutanoate:2-oxoglutarate aminotransferase, EC 2.6.1.19
   2-Oxoglutarate + GABA <-> L-Glutamate + 4-Oxobutanoate  (cytosol)
   Genes: WP_024260193.1

6. L-Glutamate:ammonia ligase (ADP-forming), EC 6.3.1.2
   ATP + NH3 + L-Glutamate -> ADP + Phosphate + L-Glutamine + H+  (cytosol)
   Genes: WP_001271717.1

7. L-Glutamine amidohydrolase, EC 3.5.1.2, 3.5.1.38, 6.3.5.4
   H2O + L-Glutamine -> NH3 + L-Glutamate  (cytosol)
   Genes: WP_000883028.1 or WP_001126371.1 or WP_005086795.1

8. L-Glutamate:NADP+ oxidoreductase (deaminating), EC 1.4.1.3, 1.4.1.4
   H2O + NADP + L-Glutamate <-> NADPH + NH3 + 2-Oxoglutarate + H+  (cytosol)
   Genes: WP_000373026.1 or WP_005105927.1 or WP_000081699.1

9. L-Aspartate:2-oxoglutarate aminotransferase, EC 2.6.1.1
   2-Oxoglutarate + L-Aspartate <-> L-Glutamate + Oxaloacetate  (cytosol)
   Genes: WP_000486969.1 or WP_000462668.1

10. L-glutamate 1-carboxy-lyase (4-aminobutanoate-forming), EC 4.1.1.15
   L-Glutamate + H+ -> CO2 + GABA  (cytosol)
   Genes: WP_000358803.1 or WP_000372181.1

11. L-Glutamate:NADP+ oxidoreductase (transaminating), EC 1.4.1.13
   NADP + 2 L-Glutamate <-> NADPH + 2-Oxoglutarate + L-Glutamine + H+  (cytosol)
   Genes: WP_000081699.1 and WP_005105927.1

12. L-glutamine:D-fructose-6-phosphate isomerase (deaminating), EC 2.6.1.16
   L-Glutamine + 6-O-phosphonato-beta-D-fructofuranose -> L-Glutamate + D-Glucosamine phosphate  (cytosol)

13. L-Asparagine amidohydrolase, EC 3.5.1.1, 3.5.1.38
   H2O + L-Asparagine -> NH3 + L-Aspartate  (cytosol)
   Genes: WP_001170144.1 or WP_000394125.1

14. L-Aspartate:ammonia ligase (AMP-forming), EC 6.3.1.1, 6.3.5.4
   ATP + NH3 + L-Aspartate -> PPi + AMP + 2 H+ + L-Asparagine  (cytosol)
   Genes: WP_000845131.1

15. L-Citrulline:L-aspartate ligase (AMP-forming), EC 6.3.4.5
   ATP + L-Aspartate + Citrulline -> PPi + AMP + 2 H+ + L-Argininosuccinate  (cytosol)
   Genes: WP_000207682.1

16. 2-(Nomega-L-arginino)succinate arginine-lyase (fumarate-forming), EC 4.3.2.1
   L-Argininosuccinate <-> L-Arginine + Fumarate  (cytosol)
   Genes: WP_001230091.1

17. L-Aspartate ammonia-lyase, EC 3.5.1.38, 4.3.1.1
   L-Aspartate <-> NH3 + Fumarate  (cytosol)
   Genes: WP_000069437.1